One subsystem of Path2Models BMID000000140580, a genome-scale metabolic model of Bacillus cereus (strain G9842): 15 reactions and 20 genes.
The model assigns no subsystems; reactions are grouped by the KEGG pathway of their KEGG reaction, so a group may be only a fragment of its pathway. Arrows are two-way because the pipeline did not curate directions.

- Thiamin triphosphate + ADP <=> ATP + Thiamine diphosphate in the intracellular. ATP:thiamine-diphosphate phosphotransferase (EC 2.7.4.15, 2.7.6.2), encoded by BCG9842_B1285.
- H(+) + AMP + Thiamine diphosphate <=> ATP + Thiamine in the intracellular. ATP:thiamine diphosphotransferase (EC 2.7.6.2), encoded by BCG9842_B1285.
- H2O + Thiamine <=> H(+) + 4-amino-5-hydroxymethyl-2-methylpyrimidine + 5-(2-hydroxyethyl)-4-methylthiazole in the intracellular. Thiamin hydrolase (EC 3.5.99.2), encoded by BCG9842_B2739 or BCG9842_B4549.
- 4-amino-5-hydroxymethyl-2-methylpyrimidine <=> 5-amino-1-(5-phosphonato-D-ribosyl)imidazol-3-ium in the intracellular. R03472, encoded by BCG9842_B5612.
- H(+) + ADP + 4-amino-2-methyl-5-phosphonatomethylpyrimidine(2-) <=> ATP + 4-amino-5-hydroxymethyl-2-methylpyrimidine in the intracellular. ATP:4-amino-5-hydroxymethyl-2-methylpyrimidine 5-phosphotransferase (EC 2.7.1.49), encoded by BCG9842_B4540 or MetaCyc_GI5L_752_MONOMER.
- H(+) + ADP + 4-methyl-5-(2-phosphonatooxyethyl)thiazole(2-) <=> ATP + 5-(2-hydroxyethyl)-4-methylthiazole in the intracellular. ATP:4-methyl-5-(2-hydroxyethyl)-thiazole 2-phosphotransferase (EC 2.7.1.50), encoded by BCG9842_B4885 or MetaCyc_GI5L_413_MONOMER.
- Thiamin triphosphate + H2O <=> H(+) + Thiamine diphosphate + phosphate in the intracellular. Thiamin-triphosphate phosphohydrolase (EC 3.6.1.28), encoded by BCG9842_B1285.
- ATP + thiamine(1+) monophosphate(2-) <=> ADP + Thiamine diphosphate in the intracellular. ATP:thiamin-phosphate phosphotransferase (EC 2.7.4.16), no gene assigned.
- 2-iminoacetate <=> glycine in the intracellular. glycine oxidase (EC 1.4.3.19), encoded by BCG9842_B4544.
- L-cysteine zwitterion + [Enzyme]-cysteine <=> L-alanine zwitterion + [Enzyme]-S-sulfanylcysteine in the intracellular. L-cysteine:[ThiI] sulfurtransferase (EC 2.8.1.7), encoded by BCG9842_B0117 or BCG9842_B0478 or BCG9842_B0686 or BCG9842_B0719.
- [Enzyme]-S-sulfanylcysteine + C15813 <=> C15814 in the intracellular. R07461, encoded by BCG9842_B0479.
- 2-Methyl-4-amino-5-hydroxymethylpyrimidine diphosphate + ADP <=> ATP + 4-amino-2-methyl-5-phosphonatomethylpyrimidine(2-) in the intracellular. ATP:4-amino-2-methyl-5-phosphomethylpyrimidine phosphotransferase (EC 2.7.4.7), encoded by BCG9842_B4540 or MetaCyc_GI5L_752_MONOMER or MetaCyc_GI5L_5537_MONOMER.
- H(+) + 2-Methyl-4-amino-5-hydroxymethylpyrimidine diphosphate + 4-methyl-5-(2-phosphonatooxyethyl)thiazole(2-) <=> diphosphate(3-) + thiamine(1+) monophosphate(2-) in the intracellular. 2-methyl-4-amino-5-hydroxymethylpyrimidine-diphosphate:4-methyl-5-(2-phosphoethyl)-thiazole 2-methyl-4-aminopyridine-5-methenyltransferase (EC 2.5.1.3), encoded by BCG9842_B4884 or MetaCyc_GI5L_414_MONOMER.
- H(+) + pyruvate + D-glyceraldehyde 3-phosphate <=> CO(2) + 1-deoxy-D-xylulose 5-phosphate(2-) in the intracellular. 1-Deoxy-D-xylulose-5-phosphate pyruvate-lyase (carboxylating) (EC 2.2.1.7), encoded by BCG9842_B0947 or MetaCyc_GI5L_4308_MONOMER.
- 2-(2-carboxy-4-methylthiazol-5-yl)ethyl phosphate <=> (R,Z)- 2-(2-carboxy-4-methylthiazol-5(2H)-ylidene)ethyl phosphate in the intracellular. 2-(2-carboxy-4-methylthiazol-5-yl)ethyl phosphate isomerase (EC 5.3.99.10), encoded by MetaCyc_GI5L_747_MONOMER.

Genes: BCG9842_B1285, BCG9842_B2739, BCG9842_B4549, BCG9842_B4544, BCG9842_B0479, BCG9842_B0117, BCG9842_B0478, BCG9842_B0686, BCG9842_B0719, BCG9842_B5612, BCG9842_B4885, MetaCyc_GI5L_413_MONOMER, BCG9842_B4540, MetaCyc_GI5L_752_MONOMER, MetaCyc_GI5L_5537_MONOMER, BCG9842_B4884, MetaCyc_GI5L_414_MONOMER, BCG9842_B0947, MetaCyc_GI5L_4308_MONOMER, MetaCyc_GI5L_747_MONOMER

Subsystem: Thiamine metabolism